Pseudomonas_E_iridis_S35_bc30_testmultiplegenomes (TheMEMOLab/SalmonMicrobialGenomeAtlas_SMGA): Arginine and proline metabolism
Organism: an organism or community that the file does not name
35 reactions and 62 genes.
The model file names no subsystems; reactions are grouped by the subsystem or pathway that their identifiers have in BiGG, VMH, KEGG or MetaCyc, so a group may be only a fragment of its pathway.

reaction | equation | compartment | EC | gene rule | PMID
urea 1 carboxylate amidohydrolase | H2O + 3 H+ + Allophanate => 2 CO2 + 2 Ammonium | cytosol | 3.5.1.54 | Pseudomonas_E_iridis_S35_bc30__testmultiplegenomes.RAST.CDS.4101 and Pseudomonas_E_iridis_S35_bc30__testmultiplegenomes.RAST.CDS.4100 | -
L Arginine iminohydrolase | H2O + L-Arginine => Ammonium + L-Citrulline | cytosol | 3.5.3.6 | Pseudomonas_E_iridis_S35_bc30__testmultiplegenomes.RAST.CDS.1134 | -
N acetyl L citrulline amidohydrolase | H2O + Naccitr_L <=> Acetate + L-Citrulline | cytosol | 3.5.1.16 | Pseudomonas_E_iridis_S35_bc30__testmultiplegenomes.RAST.CDS.55 | -
N2 Acetyl L ornithine amidohydrolase | H2O + N2-Acetyl-L-ornithine <=> Acetate + Ornithine | cytosol | 3.5.1.14, 3.5.1.16 | Pseudomonas_E_iridis_S35_bc30__testmultiplegenomes.RAST.CDS.55 | -
L ornithine carboxy lyase putrescine forming | H+ + Ornithine => CO2 + Putrescine | cytosol | 4.1.1.17 | Pseudomonas_E_iridis_S35_bc30__testmultiplegenomes.RAST.CDS.4701 | -
L ornithine ammonia lyase cyclizing L proline forming | Ornithine => Ammonium + L-Proline | cytosol | 4.3.1.12 | Pseudomonas_E_iridis_S35_bc30__testmultiplegenomes.RAST.CDS.4526 | -
L Proline NAD plus 5 oxidoreductase | NAD+ + L-Proline <=> 2 H+ + NADH + 1-Pyrroline-5-carboxylate | cytosol | 1.5.1.2 | Pseudomonas_E_iridis_S35_bc30__testmultiplegenomes.RAST.CDS.2681 or Pseudomonas_E_iridis_S35_bc30__testmultiplegenomes.RAST.CDS.156 | -
L Proline NADP plus 5 oxidoreductase | NADP+ + L-Proline <=> 2 H+ + NADPH + 1-Pyrroline-5-carboxylate | cytosol | 1.5.1.2 | Pseudomonas_E_iridis_S35_bc30__testmultiplegenomes.RAST.CDS.2681 or Pseudomonas_E_iridis_S35_bc30__testmultiplegenomes.RAST.CDS.156 | -
Proline dehydrogenase | FAD + L-Proline <=> FADH2 + 1-Pyrroline-5-carboxylate | cytosol | 1.5.99.8 | Pseudomonas_E_iridis_S35_bc30__testmultiplegenomes.RAST.CDS.5063 | -
Carbamoyl phosphate L ornithine carbamoyltransferase | Carbamoyl phosphate + Ornithine => H+ + Phosphate + L-Citrulline | cytosol | 2.1.3.3 | Pseudomonas_E_iridis_S35_bc30__testmultiplegenomes.RAST.CDS.981 or Pseudomonas_E_iridis_S35_bc30__testmultiplegenomes.RAST.CDS.1133 | -
N2 Acetyl L ornithine L glutamate N acetyltransferase | L-Glutamate + N2-Acetyl-L-ornithine <=> N-Acetyl-L-glutamate + Ornithine | cytosol | 2.3.1.35 | Pseudomonas_E_iridis_S35_bc30__testmultiplegenomes.RAST.CDS.1090 | -
ATP N acetyl L glutamate 5 phosphotransferase | ATP + N-Acetyl-L-glutamate <=> ADP + N-Acetyl-L-glutamyl 5-phosphate | cytosol | 2.7.2.8 | Pseudomonas_E_iridis_S35_bc30__testmultiplegenomes.RAST.CDS.5730 | -
N acetyl L glutamate 5 semialdehyde NADP plus 5 oxidoreductase phosphrylating | H+ + NADPH + N-Acetyl-L-glutamyl 5-phosphate => Phosphate + NADP+ + N-Acetyl-L-glutamate 5-semialdehyde | cytosol | 1.2.1.38 | Pseudomonas_E_iridis_S35_bc30__testmultiplegenomes.RAST.CDS.380 | -
N2 Acetyl L ornithine 2 oxoglutarate aminotransferase | 2-Oxoglutarate + N2-Acetyl-L-ornithine <=> L-Glutamate + N-Acetyl-L-glutamate 5-semialdehyde | cytosol | 2.6.1.11 | Pseudomonas_E_iridis_S35_bc30__testmultiplegenomes.RAST.CDS.314 or Pseudomonas_E_iridis_S35_bc30__testmultiplegenomes.RAST.CDS.5578 or Pseudomonas_E_iridis_S35_bc30__testmultiplegenomes.RAST.CDS.848 | -
ATP L glutamate 5 phosphotransferase | ATP + L-Glutamate => ADP + L-Glutamate 5-phosphate | cytosol | 2.7.2.11 | Pseudomonas_E_iridis_S35_bc30__testmultiplegenomes.RAST.CDS.628 or Pseudomonas_E_iridis_S35_bc30__testmultiplegenomes.RAST.CDS.627 | -
L glutamate 5 semialdehyde NADP plus 5 oxidoreductase phosphorylating | H+ + NADPH + L-Glutamate 5-phosphate => Phosphate + NADP+ + L-Glutamate 5-semialdehyde | cytosol | 1.2.1.41 | Pseudomonas_E_iridis_S35_bc30__testmultiplegenomes.RAST.CDS.513 or Pseudomonas_E_iridis_S35_bc30__testmultiplegenomes.RAST.CDS.2101 | -
L Glutamate 5 semialdehyde NAD plus oxidoreductase | H2O + NAD+ + L-Glutamate 5-semialdehyde => 2 H+ + NADH + L-Glutamate | cytosol | 1.2.1.88, 1.5.1.12 | Pseudomonas_E_iridis_S35_bc30__testmultiplegenomes.RAST.CDS.5063 | -
acetyl CoA L glutamate N acetyltransferase | L-Glutamate + Acetyl-CoA => H+ + CoA + N-Acetyl-L-glutamate | cytosol | 2.3.1.1 | (Pseudomonas_E_iridis_S35_bc30__testmultiplegenomes.RAST.CDS.1090 or Pseudomonas_E_iridis_S35_bc30__testmultiplegenomes.RAST.CDS.56) or (Pseudomonas_E_iridis_S35_bc30__testmultiplegenomes.RAST.CDS.2841 or Pseudomonas_E_iridis_S35_bc30__testmultiplegenomes.RAST.CDS.3233 or Pseudomonas_E_iridis_S35_bc30__testmultiplegenomes.RAST.CDS.958 or Pseudomonas_E_iridis_S35_bc30__testmultiplegenomes.RAST.CDS.2027 or Pseudomonas_E_iridis_S35_bc30__testmultiplegenomes.RAST.CDS.1176 or Pseudomonas_E_iridis_S35_bc30__testmultiplegenomes.RAST.CDS.1844 or Pseudomonas_E_iridis_S35_bc30__testmultiplegenomes.RAST.CDS.2940 or Pseudomonas_E_iridis_S35_bc30__testmultiplegenomes.RAST.CDS.2991 or Pseudomonas_E_iridis_S35_bc30__testmultiplegenomes.RAST.CDS.833 or Pseudomonas_E_iridis_S35_bc30__testmultiplegenomes.RAST.CDS.1768 or Pseudomonas_E_iridis_S35_bc30__testmultiplegenomes.RAST.CDS.2685 or Pseudomonas_E_iridis_S35_bc30__testmultiplegenomes.RAST.CDS.570 or Pseudomonas_E_iridis_S35_bc30__testmultiplegenomes.RAST.CDS.494 or Pseudomonas_E_iridis_S35_bc30__testmultiplegenomes.RAST.CDS.2296 or Pseudomonas_E_iridis_S35_bc30__testmultiplegenomes.RAST.CDS.2395 or Pseudomonas_E_iridis_S35_bc30__testmultiplegenomes.RAST.CDS.2107 or Pseudomonas_E_iridis_S35_bc30__testmultiplegenomes.RAST.CDS.1190) | -
N succinyl L glutamate amidohydrolase | H2O + N2-Succinyl-L-glutamate <=> L-Glutamate + Succinate | cytosol | 3.5.1.96 | Pseudomonas_E_iridis_S35_bc30__testmultiplegenomes.RAST.CDS.1238 | -
N2 succinyl L ornithine 2 oxoglutarate 5 aminotransferase | 2-Oxoglutarate + N2-Succinyl-L-ornithine <=> L-Glutamate + N2-Succinyl-L-glutamate 5-semialdehyde | cytosol | 2.6.1.13, 2.6.1.81 | Pseudomonas_E_iridis_S35_bc30__testmultiplegenomes.RAST.CDS.1232 | -
4 Glutamylaminobutanoate amidohydrolase | H2O + Gamma-glutamyl-gamma aminobutyric acid <=> L-Glutamate + 4-Aminobutanoate | cytosol | 3.5.1.94 | Pseudomonas_E_iridis_S35_bc30__testmultiplegenomes.RAST.CDS.3140 | -
4 Guanidinobutanoate amidinohydrolase | H2O + 4gubut <=> Urea + 4-Aminobutanoate | cytosol | 3.5.3.7 | Pseudomonas_E_iridis_S35_bc30__testmultiplegenomes.RAST.CDS.4053 | -
N succinyl L glutamate 5 semialdehyde NAD plus oxidoreductase | H2O + NAD+ + N2-Succinyl-L-glutamate 5-semialdehyde => 2 H+ + NADH + N2-Succinyl-L-glutamate | cytosol | 1.2.1.-, 1.2.1.71 | Pseudomonas_E_iridis_S35_bc30__testmultiplegenomes.RAST.CDS.1235 | -
R03314 | L-Glutamate 5-semialdehyde => H2O + H+ + 1-Pyrroline-5-carboxylate | cytosol | - | unknown gene | -
L arginine carboxy lyase agmatine forming | H+ + L-Arginine => CO2 + Agmatine | cytosol | 4.1.1.19 | Pseudomonas_E_iridis_S35_bc30__testmultiplegenomes.RAST.CDS.4867 | -
Agmatine iminohydrolase | H2O + Agmatine => Ammonium + ncptrc | cytosol | 3.5.3.12 | Pseudomonas_E_iridis_S35_bc30__testmultiplegenomes.RAST.CDS.5239 | -
N Carbamoylputrescine amidohydrolase | H2O + 2 H+ + ncptrc => CO2 + Ammonium + Putrescine | cytosol | 3.5.1.53 | Pseudomonas_E_iridis_S35_bc30__testmultiplegenomes.RAST.CDS.789 or Pseudomonas_E_iridis_S35_bc30__testmultiplegenomes.RAST.CDS.5240 | -
succinyl CoA L arginine N2 succinyltransferase | Succinyl-CoA + L-Arginine => H+ + CoA + N2-Succinyl-L-arginine | cytosol | 2.3.1.109 | (Pseudomonas_E_iridis_S35_bc30__testmultiplegenomes.RAST.CDS.3258 or Pseudomonas_E_iridis_S35_bc30__testmultiplegenomes.RAST.CDS.1233) or (Pseudomonas_E_iridis_S35_bc30__testmultiplegenomes.RAST.CDS.1234 or Pseudomonas_E_iridis_S35_bc30__testmultiplegenomes.RAST.CDS.3259) | -
N2 succinyl L arginine iminohydrolase decarboxylating | 2 H2O + 2 H+ + N2-Succinyl-L-arginine => CO2 + 2 Ammonium + N2-Succinyl-L-ornithine | cytosol | 2.6.1.69, 3.5.3.23 | Pseudomonas_E_iridis_S35_bc30__testmultiplegenomes.RAST.CDS.1236 | -
4 Aminobutyraldehyde NAD plus oxidoreductase | H2O + NADP+ + 4-Aminobutanal => 2 H+ + NADPH + 4-Aminobutanoate | cytosol | 1.2.1.3 | Pseudomonas_E_iridis_S35_bc30__testmultiplegenomes.RAST.CDS.498 or Pseudomonas_E_iridis_S35_bc30__testmultiplegenomes.RAST.CDS.130 or Pseudomonas_E_iridis_S35_bc30__testmultiplegenomes.RAST.CDS.5739 or Pseudomonas_E_iridis_S35_bc30__testmultiplegenomes.RAST.CDS.3476 or Pseudomonas_E_iridis_S35_bc30__testmultiplegenomes.RAST.CDS.2241 | -
4 aminobutanal NAD plus 1 oxidoreductase | H2O + NAD+ + 4-Aminobutanal => 2 H+ + NADH + 4-Aminobutanoate | cytosol | 1.2.1.-, 1.2.1.19, 1.2.1.3 | Pseudomonas_E_iridis_S35_bc30__testmultiplegenomes.RAST.CDS.498 or Pseudomonas_E_iridis_S35_bc30__testmultiplegenomes.RAST.CDS.130 or Pseudomonas_E_iridis_S35_bc30__testmultiplegenomes.RAST.CDS.5739 or Pseudomonas_E_iridis_S35_bc30__testmultiplegenomes.RAST.CDS.3476 or Pseudomonas_E_iridis_S35_bc30__testmultiplegenomes.RAST.CDS.2241 | -
Creatinine iminohydrolase | H2O + H+ + Creatinine <=> Ammonium + methhydntn | cytosol | 3.5.4.1, 3.5.4.21 | Pseudomonas_E_iridis_S35_bc30__testmultiplegenomes.RAST.CDS.1793 | -
4 Guanidinobutanamide amidohydrolase | H2O + 4 Guanidinobutanamide => Ammonium + 4gubut | cytosol | 3.5.1.4 | Pseudomonas_E_iridis_S35_bc30__testmultiplegenomes.RAST.CDS.903 or Pseudomonas_E_iridis_S35_bc30__testmultiplegenomes.RAST.CDS.323 | -
R07417 | H2O + NAD+ + Gamma-glutamyl-gamma-butyraldehyde => 2 H+ + NADH + Gamma-glutamyl-gamma aminobutyric acid | cytosol | 1.2.1.- | Pseudomonas_E_iridis_S35_bc30__testmultiplegenomes.RAST.CDS.3138 | -
R07418 | H2O + NADP+ + Gamma-glutamyl-gamma-butyraldehyde => 2 H+ + NADPH + Gamma-glutamyl-gamma aminobutyric acid | cytosol | 1.2.1.- | Pseudomonas_E_iridis_S35_bc30__testmultiplegenomes.RAST.CDS.3138 | -

Genes: Pseudomonas_E_iridis_S35_bc30__testmultiplegenomes.RAST.CDS.4101, Pseudomonas_E_iridis_S35_bc30__testmultiplegenomes.RAST.CDS.4100, Pseudomonas_E_iridis_S35_bc30__testmultiplegenomes.RAST.CDS.628, Pseudomonas_E_iridis_S35_bc30__testmultiplegenomes.RAST.CDS.627, Pseudomonas_E_iridis_S35_bc30__testmultiplegenomes.RAST.CDS.5063, Pseudomonas_E_iridis_S35_bc30__testmultiplegenomes.RAST.CDS.1090, Pseudomonas_E_iridis_S35_bc30__testmultiplegenomes.RAST.CDS.56, Pseudomonas_E_iridis_S35_bc30__testmultiplegenomes.RAST.CDS.2841, Pseudomonas_E_iridis_S35_bc30__testmultiplegenomes.RAST.CDS.3233, Pseudomonas_E_iridis_S35_bc30__testmultiplegenomes.RAST.CDS.958, Pseudomonas_E_iridis_S35_bc30__testmultiplegenomes.RAST.CDS.2027, Pseudomonas_E_iridis_S35_bc30__testmultiplegenomes.RAST.CDS.1176, Pseudomonas_E_iridis_S35_bc30__testmultiplegenomes.RAST.CDS.1844, Pseudomonas_E_iridis_S35_bc30__testmultiplegenomes.RAST.CDS.2940, Pseudomonas_E_iridis_S35_bc30__testmultiplegenomes.RAST.CDS.2991, Pseudomonas_E_iridis_S35_bc30__testmultiplegenomes.RAST.CDS.833, Pseudomonas_E_iridis_S35_bc30__testmultiplegenomes.RAST.CDS.1768, Pseudomonas_E_iridis_S35_bc30__testmultiplegenomes.RAST.CDS.2685, Pseudomonas_E_iridis_S35_bc30__testmultiplegenomes.RAST.CDS.570, Pseudomonas_E_iridis_S35_bc30__testmultiplegenomes.RAST.CDS.494, Pseudomonas_E_iridis_S35_bc30__testmultiplegenomes.RAST.CDS.2296, Pseudomonas_E_iridis_S35_bc30__testmultiplegenomes.RAST.CDS.2395, Pseudomonas_E_iridis_S35_bc30__testmultiplegenomes.RAST.CDS.2107, Pseudomonas_E_iridis_S35_bc30__testmultiplegenomes.RAST.CDS.1190, Pseudomonas_E_iridis_S35_bc30__testmultiplegenomes.RAST.CDS.1238, Pseudomonas_E_iridis_S35_bc30__testmultiplegenomes.RAST.CDS.1134, Pseudomonas_E_iridis_S35_bc30__testmultiplegenomes.RAST.CDS.4867, Pseudomonas_E_iridis_S35_bc30__testmultiplegenomes.RAST.CDS.55, Pseudomonas_E_iridis_S35_bc30__testmultiplegenomes.RAST.CDS.4701, Pseudomonas_E_iridis_S35_bc30__testmultiplegenomes.RAST.CDS.4526, Pseudomonas_E_iridis_S35_bc30__testmultiplegenomes.RAST.CDS.3258, Pseudomonas_E_iridis_S35_bc30__testmultiplegenomes.RAST.CDS.1233, Pseudomonas_E_iridis_S35_bc30__testmultiplegenomes.RAST.CDS.1234, Pseudomonas_E_iridis_S35_bc30__testmultiplegenomes.RAST.CDS.3259, Pseudomonas_E_iridis_S35_bc30__testmultiplegenomes.RAST.CDS.789, Pseudomonas_E_iridis_S35_bc30__testmultiplegenomes.RAST.CDS.5240, Pseudomonas_E_iridis_S35_bc30__testmultiplegenomes.RAST.CDS.2681, Pseudomonas_E_iridis_S35_bc30__testmultiplegenomes.RAST.CDS.156, Pseudomonas_E_iridis_S35_bc30__testmultiplegenomes.RAST.CDS.981, Pseudomonas_E_iridis_S35_bc30__testmultiplegenomes.RAST.CDS.1133, Pseudomonas_E_iridis_S35_bc30__testmultiplegenomes.RAST.CDS.5239, Pseudomonas_E_iridis_S35_bc30__testmultiplegenomes.RAST.CDS.498, Pseudomonas_E_iridis_S35_bc30__testmultiplegenomes.RAST.CDS.130, Pseudomonas_E_iridis_S35_bc30__testmultiplegenomes.RAST.CDS.5739, Pseudomonas_E_iridis_S35_bc30__testmultiplegenomes.RAST.CDS.3476, Pseudomonas_E_iridis_S35_bc30__testmultiplegenomes.RAST.CDS.2241, Pseudomonas_E_iridis_S35_bc30__testmultiplegenomes.RAST.CDS.4053, Pseudomonas_E_iridis_S35_bc30__testmultiplegenomes.RAST.CDS.314, Pseudomonas_E_iridis_S35_bc30__testmultiplegenomes.RAST.CDS.5578, Pseudomonas_E_iridis_S35_bc30__testmultiplegenomes.RAST.CDS.848, Pseudomonas_E_iridis_S35_bc30__testmultiplegenomes.RAST.CDS.5730, Pseudomonas_E_iridis_S35_bc30__testmultiplegenomes.RAST.CDS.1793, Pseudomonas_E_iridis_S35_bc30__testmultiplegenomes.RAST.CDS.903, Pseudomonas_E_iridis_S35_bc30__testmultiplegenomes.RAST.CDS.323, Pseudomonas_E_iridis_S35_bc30__testmultiplegenomes.RAST.CDS.513, Pseudomonas_E_iridis_S35_bc30__testmultiplegenomes.RAST.CDS.2101, Pseudomonas_E_iridis_S35_bc30__testmultiplegenomes.RAST.CDS.380, Pseudomonas_E_iridis_S35_bc30__testmultiplegenomes.RAST.CDS.1236, Pseudomonas_E_iridis_S35_bc30__testmultiplegenomes.RAST.CDS.1232, Pseudomonas_E_iridis_S35_bc30__testmultiplegenomes.RAST.CDS.1235, Pseudomonas_E_iridis_S35_bc30__testmultiplegenomes.RAST.CDS.3138, Pseudomonas_E_iridis_S35_bc30__testmultiplegenomes.RAST.CDS.3140